Citrate cycle (TCA cycle) in Cloacibacillus porcorum (metagenomic species pangenome msp_0279)
Subsystem of Gut microbiome atlas model msp_0279, a genome-scale metabolic model of Cloacibacillus porcorum (metagenomic species pangenome msp_0279). It holds 9 reactions.
The model file names no subsystems; reactions are grouped by the subsystem or pathway that their identifiers have in BiGG, VMH, KEGG or MetaCyc, so a group may be only a fragment of its pathway.

- H+ + Oxalosuccinate → CO2 + 2-Oxoglutarate in the cytosol. Oxalosuccinate:NADP+ oxidoreductase (decarboxylating) (EC 1.1.1.42), no gene assigned.
- CoA + 2-Oxoglutarate + 2 Oxidizedferredoxin → CO2 + 2 H+ + Succinyl-CoA + 2 Reducedferredoxin in the cytosol. 2-oxoglutarate:ferredoxin oxidoreductase (decarboxylating) (EC 1.2.7.3), no gene assigned.
- ATP + Pyruvate + H2CO3 ⇌ ADP + Phosphate + Oxaloacetate + H+ in the cytosol. Pyruvate:carbon-dioxide ligase (ADP-forming) (EC 6.4.1.1), no gene assigned.
- L-Malate ⇌ H2O + Fumarate in the cytosol. (S)-Malate hydro-lyase (EC 4.2.1.2), no gene assigned.
- Succinate + Q ⇌ Fumarate + QH2 in the cytosol. Succinate:ubiquinone oxidoreductase (EC 1.3.5.1), no gene assigned.
- Citrate ⇌ H2O + cis-Aconitate in the cytosol. citrate hydro-lyase (EC 4.2.1.3, 4.2.1.4), no gene assigned.
- Isocitrate ⇌ H2O + cis-Aconitate in the cytosol. isocitrate hydro-lyase (EC 4.2.1.3), no gene assigned.
- NADPH + H+ + Oxalosuccinate → NADP + Isocitrate in the cytosol. Isocitrate:NADP+ oxidoreductase (decarboxylating) (EC 1.1.1.42), no gene assigned.
- NAD + Isocitrate → NADH + CO2 + 2-Oxoglutarate in the cytosol. Isocitrate:NAD+ oxidoreductase (decarboxylating) (EC 1.1.1.41, 1.1.1.286), no gene assigned.